One subsystem of Pseudomonas_aeruginosa_F9670_SEED_model (liaochen1988/Source_code_for_Pseudomonas_Metabolomics_Paper), a genome-scale metabolic model of Pseudomonas aeruginosa: 3 reactions and 4 genes.
The model file names no subsystems; reactions are grouped by the subsystem or pathway that their identifiers have in BiGG, VMH, KEGG or MetaCyc, so a group may be only a fragment of its pathway.

1. 3 Hydroxybutanoate NAD oxidoreductase, EC 1.1.1.30
   NAD + (R)-3-Hydroxybutanoate ⇌ NADH + H+ + Acetoacetate  (cytosol_0)
   Genes: fig|287.6615.peg.3384

2. succinyl CoA acetoacetate CoA transferase, EC 2.8.3.5
   Succinyl-CoA + Acetoacetate ⇌ Succinate + Acetoacetyl-CoA  (cytosol_0)
   Genes: fig|287.6615.peg.3387 or fig|287.6615.peg.3388

3. S 3 hydroxy 3 methylglutaryl CoA acetoacetate lyase acetyl CoA forming, EC 4.1.3.4
   HMG-CoA ⇌ Acetyl-CoA + Acetoacetate  (cytosol_0)
   Genes: fig|287.6615.peg.3376

Subsystem: Synthesis and degradation of ketone bodies